Path2Models BMID000000141536: Styrene degradation
Organism: Thermoanaerobacter mathranii (strain DSM 11426 / CIP 108742 / A3)
2 reactions and 1 gene.
The model assigns no subsystems; reactions are grouped by the KEGG pathway of their KEGG reaction, so a group may be only a fragment of its pathway. Arrows are two-way because the pipeline did not curate directions.

- H(+) + H2O + 2-phenylacetamide ⇌ H(+) + NH4(+) + phenylacetate in the intracellular. 2-phenylacetamide amidohydrolase (EC 3.5.1.4), encoded by Tmath_1698. KEGG R02540.
- H2O + acrylamide ⇌ acrylate + NH4(+) in the intracellular. R05551 (EC 3.5.1.4, 3.5.1.49), encoded by Tmath_1698. KEGG R05551.